A KEGG organism pathway
Organism: Mannheimia pernigra ZY170218 (Prokaryotes > Bacteria > other Gammaproteobacteria > Mannheimia)
Derived from the reference map by orthology, which does not show that the pathway is active here.
Only part of this genome's gene assignments is listed here.

Reactions
* L-Lysine <=> D-Lysine (R00460, EC 5.1.1.10). Catalysed by amino-acid racemase: GM695_03855.
* [Dihydrolipoyllysine-residue succinyltransferase] S-glutaryldihydrolipoyllysine => Glutaryl-CoA. Glutaryl-CoA + Enzyme N6-(dihydrolipoyl)lysine <=> CoA + [Dihydrolipoyllysine-residue succinyltransferase] S-glutaryldihydrolipoyllysine (R02571, EC 2.3.1.61). Catalysed by 2-oxoglutarate dehydrogenase E2 component (dihydrolipoamide succinyltransferase): odhB (GM695_06625).
* Enzyme N6-(dihydrolipoyl)lysine => Enzyme N6-(lipoyl)lysine. Enzyme N6-(dihydrolipoyl)lysine + NAD+ <=> Enzyme N6-(lipoyl)lysine + NADH + H+ (R07618, EC 1.8.1.4). Catalysed by dihydrolipoyl dehydrogenase: lpdA (GM695_09835).

Name of this pathway: Lysine degradation - Mannheimia pernigra ZY170218
KEGG pathway mann00310
Class: Metabolism > Amino acid metabolism
